# Protein export - Paenibacillus polymyxa Sb3-1
KEGG pathway ppoy03060
Organism: Paenibacillus polymyxa Sb3-1 (Prokaryotes > Bacteria > Bacilli > Paenibacillus)
Derived from the reference map by orthology, which does not show that the pathway is active here.
Class: Genetic Information Processing > Folding, sorting and degradation

Genes
  RE92_14920: preprotein translocase subunit SecY [K03076]
  RE92_14745: preprotein translocase subunit SecE [K03073]
  RE92_10730: preprotein translocase subunit SecG [K03075]
  RE92_18065: hypothetical protein [K03072]
  RE92_18040: preprotein translocase subunit YajC [K03210]
  RE92_00885: OxaA precursor [K03217]
  RE92_11705: membrane protein [K03217]
  secA (RE92_14305): preprotein translocase subunit SecA [K03070; EC 7.4.2.8]
  RE92_02570: signal recognition particle [K03106; EC 3.6.5.4]
  RE92_02585: cell division protein FtsY [K03110]
  RE92_05775: translocase [K03116]
  RE92_05770: preprotein translocase subunit TatC [K03118]
  RE92_02540: signal peptidase I [K03100; EC 3.4.21.89]
  RE92_08050: signal peptidase I [K03100; EC 3.4.21.89]
  RE92_12765: signal peptidase I [K03100; EC 3.4.21.89]
  RE92_20585: signal peptidase II [K03101; EC 3.4.23.36]
